4-hydroxybenzoate biosynthesis I (eukaryotes) in an organism or community that the file does not name
Subsystem of C_beijerinckii_791 (DriesClose/Validation-PaRMMoSaHN), a genome-scale metabolic model of an organism or community that the file does not name. It holds 14 reactions and 8 genes.

reaction | equation | compartment | EC | gene rule | PMID
rxn00483_c0: L-Tryptophan:2-oxoglutarate aminotransferase | 2-Oxoglutarate + L-Tryptophan ⇌ L-Glutamate + Indolepyruvate | cytosol | 2.6.1.1, 2.6.1.57, 2.6.1.27 | HFBJIN_09260 or HFBJIN_21080 or HFBJIN_22180 | -
rxn01947_c0: 5-Hydroxy-L-tryptophan:2-oxoglutarate aminotransferase | 2-Oxoglutarate + 5-Hydroxy-L-tryptophan ⇌ L-Glutamate + 5-Hydroxyindolepyruvate | cytosol | 2.6.1.1, 2.6.1.57, 2.6.1.27 | HFBJIN_09260 or HFBJIN_21080 or HFBJIN_22180 | -
rxn01447_c0: Indolelactate:NAD+ oxidoreductase | NAD + Indolelactate ⇌ H+ + NADH + Indolepyruvate | cytosol | 1.1.1.110, 1.1.1.222 | HFBJIN_08140 | -
rxn00957_c0: 4-hydroxybenzaldehyde:NAD+ oxidoreductase | H2O + NAD + p-Hydroxybenzaldehyde ⇌ 2 H+ + NADH + 4-Hydroxybenzoate | cytosol | 1.2.1.64 | HFBJIN_04055 or HFBJIN_11770 or HFBJIN_13430 or HFBJIN_25270 | -
rxn00997_c0: Phenyllactate:NAD+ oxidoreductase | NAD + PLCT ⇌ H+ + NADH + Phenylpyruvate | cytosol | 1.1.1.110, 1.1.1.222 | HFBJIN_08140 | -
rxn00998_c0: Phenyllactate:NADP+ oxidoreductase | NADP + PLCT ⇌ H+ + NADPH + Phenylpyruvate | cytosol | 1.1.1.110, 1.1.1.222 | HFBJIN_08140 | -
rxn02392_c0: 4-hydroxyphenyllactate:NAD+ oxidoreductase | NAD + HPL ⇌ H+ + NADH + p-hydroxyphenylpyruvate | cytosol | 1.1.1.110, 1.1.1.222 | HFBJIN_08140 | -
rxn02393_c0: (R)-3-(4-hydroxyphenyl)lactate:NAD+ 2-oxidoreductase | NAD + (R)-3-(4-Hydroxyphenyl)lactate ⇌ H+ + NADH + p-hydroxyphenylpyruvate | cytosol | 1.1.1.110, 1.1.1.222 | HFBJIN_08140 | -
rxn02394_c0: 4-Hydroxyphenyllactate:NADP+ oxidoreductase | NADP + HPL ⇌ H+ + NADPH + p-hydroxyphenylpyruvate | cytosol | 1.1.1.110, 1.1.1.222 | HFBJIN_08140 | -
rxn02395_c0: (R)-3-(4-hydroxyphenyl)lactate:NADP+ 2-oxidoreductase | NADP + (R)-3-(4-Hydroxyphenyl)lactate ⇌ H+ + NADPH + p-hydroxyphenylpyruvate | cytosol | 1.1.1.110, 1.1.1.222 | HFBJIN_08140 | -
rxn07482_c0: 3-hydroxybenzaldehyde:NAD+ oxidoreductase | H2O + NAD + 3-Hydroxybenzaldehyde ⇌ 2 H+ + NADH + 3-Hydroxybenzoate | cytosol | 1.2.1.64 | HFBJIN_04055 or HFBJIN_11770 or HFBJIN_13430 or HFBJIN_25270 | -
rxn07603_c0: (E)-cinnamoyl-CoA:(R)-phenyllactate CoA-transferase | H+ + PLCT + Cinnamoyl-CoA → (E)-Cinnamate + (R)-Phenyllactyl-CoA | cytosol | 2.8.3.17 | - | -
rxn43343_c0: 3-(aryl)acryloyl-CoA:(R)-3-(aryl)lactate CoA-transferase | Indolelactate + (E)-3-(indol-3-yl)acryloyl-CoA ⇌ (R)-3-(indol-3-yl)lactoyl-CoA + (2E)-3-(1H-indol-3-yl)prop-2-enoate | cytosol | 2.8.3.17 | - | -
rxn46948_c0: 3-(aryl)acryloyl-CoA:(R)-3-(aryl)lactate CoA-transferase | 4-Coumaroyl-CoA + (R)-3-(4-Hydroxyphenyl)lactate ⇌ 4-Coumarate + (2R)-2-hydroxy-3-(4-hydroxyphenyl)propanoyl-CoA | cytosol | 2.8.3.17 | - | -